SRR9205599.asm1 (Gibbons-Lab/2021_microbiome_course_data): Threonine and Lysine Metabolism
Organism: an organism or community that the file does not name
16 reactions and 23 genes.
The model file names no subsystems; reactions are grouped by the subsystem or pathway that their identifiers have in BiGG, VMH, KEGG or MetaCyc, so a group may be only a fragment of its pathway.

reaction | equation | compartment | EC | gene rule | PMID
ASPK: Aspartate kinase | L-Aspartate + ATP <-> 4-Phospho-L-aspartate + ADP | cytosol | 2.7.2.4 | k141_103_22 or k141_63_22 | -
ASAD: Aspartate-semialdehyde dehydrogenase | L-Aspartate 4-semialdehyde + NADP+ + Phosphate <-> 4-Phospho-L-aspartate + H+ + NADPH | cytosol | 1.2.1.11 | k141_116_20 | -
ATHRDHr: L-allo-threonine dehydrogenase | L-Allo-threonine + NADP+ <-> L-2-Amino-3-oxobutanoate + H+ + NADPH | cytosol | 1.1.1.381 | k141_39_69 | -
HSDy: Homoserine dehydrogenase (NADPH) | L-Homoserine + NADP+ <-> L-Aspartate 4-semialdehyde + H+ + NADPH | cytosol | 1.1.1.3 | k141_63_22 | -
DHDPS: Dihydrodipicolinate synthase | L-Aspartate 4-semialdehyde + Pyruvate -> 2,3-Dihydrodipicolinate + 2 H2O + H+ | cytosol | - | k141_44_2 | -
DHDPRy: Dihydrodipicolinate reductase (NADPH) | 2,3-Dihydrodipicolinate + H+ + NADPH -> NADP+ + 2,3,4,5-Tetrahydrodipicolinate | cytosol | 1.3.1.26 | k141_71_20 | -
THDPS: Tetrahydrodipicolinate succinylase | H2O + Succinyl-CoA + 2,3,4,5-Tetrahydrodipicolinate -> CoA + N-Succinyl-2-L-amino-6-oxoheptanedioate | cytosol | 2.3.1.117 | k141_100_49 or k141_48_36 | -
SDPTA: Succinyldiaminopimelate transaminase | 2-Oxoglutarate + N-Succinyl-LL-2,6-diaminoheptanedioate <-> L-Glutamate + N-Succinyl-2-L-amino-6-oxoheptanedioate | cytosol | 2.6.1.17 | k141_116_196 or k141_154_139 or k141_159_11 or k141_63_11 or k141_63_38 or k141_68_38 | -
PTHRpp: Phospho-L-threonine phosphatase (periplasmic) | H2O + L-Threonine O-3-phosphate -> Phosphate + L-Threonine | periplasm | 3.1.3 | k141_88_62 | -
SDPDS: Succinyl-diaminopimelate desuccinylase | H2O + N-Succinyl-LL-2,6-diaminoheptanedioate -> LL-2,6-Diaminoheptanedioate + Succinate | cytosol | 3.5.1.18 | k141_155_24 | -
DAPE: Diaminopimelate epimerase | LL-2,6-Diaminoheptanedioate <-> Meso-2,6-Diaminoheptanedioate | cytosol | 5.1.1.7 | k141_48_65 | -
DAPDC: Diaminopimelate decarboxylase | Meso-2,6-Diaminoheptanedioate + H+ -> CO2 + L-Lysine | cytosol | 4.1.1.20 | k141_103_21 | -
LYSDC: Lysine decarboxylase | H+ + L-Lysine -> 1,5-Diaminopentane + CO2 | cytosol | 4.1.1.18 | k141_118_46 | -
THRA2: L-allo-Threonine Aldolase | L-Allo-threonine -> Acetaldehyde + Glycine | cytosol | - | k141_164_40 or k141_1_37 | -
THRS: Threonine synthase | H2O + O-Phospho-L-homoserine -> Phosphate + L-Threonine | cytosol | 4.2.3.1 | k141_63_24 | -
THRA: Threonine aldolase | L-Threonine -> Acetaldehyde + Glycine | cytosol | 4.1.2.48, 4.1.2.5 | k141_100_75 or k141_164_40 or k141_1_37 | -

Genes: k141_116_20, k141_103_22, k141_63_22, k141_39_69, k141_103_21, k141_48_65, k141_71_20, k141_44_2, k141_118_46, k141_88_62, k141_155_24, k141_116_196, k141_154_139, k141_159_11, k141_63_11, k141_63_38, k141_68_38, k141_100_49, k141_48_36, k141_100_75, k141_164_40, k141_1_37, k141_63_24